One subsystem of SRR9206269.asm1 (Gibbons-Lab/2021_microbiome_course_data), a genome-scale metabolic model of an organism or community that the file does not name: 3 reactions and 1 gene.
The model file names no subsystems; reactions are grouped by the subsystem or pathway that their identifiers have in BiGG, VMH, KEGG or MetaCyc, so a group may be only a fragment of its pathway.

reaction | equation | compartment | EC | gene rule | PMID
Adenosine 5'-phosphosulfate reductase; | Adenosine 5'-phosphosulfate + Reduced thioredoxin → AMP + 2 H+ + Sulfite + Oxidized thioredoxin | cytosol | 1.8.4.10 | k141_71_36 | -
FMNH2 dependent monooxygenase  pentanesulfonate | Reduced FMN + O2 + Pentanesulfonate → FMN C17H19N4O9P + H2O + H+ + Pentanal + Sulfite | cytosol | - | - | -
Metanesulfonate reductase  NADPH2 | Methanethiol + 3 H2O + 3 Nicotinamide adenine dinucleotide phosphate ⇌ 4 H+ + Methanesulfonate + 3 Nicotinamide adenine dinucleotide phosphate - reduced | cytosol | 1.8.2.2 | - | -

Subsystem: Sulfur metabolism